# Cardiolipin Biosynthesis CL(18:2(9Z,12Z)/18:2(9Z,12Z)/20:3(11Z,14Z,17Z)/18:4(6Z,9Z,12Z,15Z)) (SMP0657626)

Organism: Rattus norvegicus
Category: Metabolite Pathway / Metabolic

## Summary
Cardiolipin (CL) is an important component of the inner mitochondrial membrane where it constitutes about 20% of the total lipid composition. It is essential for the optimal function of numerous enzymes that are involved in mitochondrial energy metabolism (Wikipedia). Cardiolipin biosynthesis occurs mainly in the mitochondria, but there also exists an alternative synthesis route for CDP-diacylglycerol that takes place in the endoplasmic reticulum. This second route may supplement this pathway. All membrane-localized enzymes are coloured dark green in the image. First, dihydroxyacetone phosphate (or glycerone phosphate) from glycolysis is used by the cytosolic enzyme glycerol-3-phosphate dehydrogenase [NAD(+)] to synthesize sn-glycerol 3-phosphate. Second, the mitochondrial outer membrane enzyme glycerol-3-phosphate acyltransferase esterifies an acyl-group to the sn-1 position of sn-glycerol 3-phosphate to form 1-acyl-sn-glycerol 3-phosphate (lysophosphatidic acid or LPA). Third, the enzyme 1-acyl-sn-glycerol-3-phosphate acyltransferase converts LPA into phosphatidic acid (PA or 1,2-diacyl-sn-glycerol 3-phosphate) by esterifying an acyl-group to the sn-2 position of the glycerol backbone. PA is then transferred to the inner mitochondrial membrane to continue cardiolipin synthesis. Fourth, magnesium-dependent phosphatidate cytidylyltransferase catalyzes the conversion of PA into CDP-diacylglycerol. Fifth, CDP-diacylglycerol--glycerol-3-phosphate 3-phosphatidyltransferase synthesizes phosphatidylglycerophosphate (PGP). Sixth, phosphatidylglycerophosphatase and protein-tyrosine phosphatase dephosphorylates PGP to form phosphatidylglycerol (PG). Last, cardiolipin synthase catalyzes the synthesis of cardiolipin by transferring a phosphatidyl group from a second CDP-diacylglycerol to PG. It requires a divalent metal cation cofactor.

## References
PMID 15057822, PMID 22673903, PMID 15489334, PMID 15632090